menaquinol-10 biosynthesis in an organism or community that the file does not name
Subsystem of GCA_040096145.1 (dienerlab/2026_strain_course), a genome-scale metabolic model of an organism or community that the file does not name. It holds 5 reactions and 2 genes.

1. rxn04674 (rxn04674_c0), EC 2.1.1.163
   S-Adenosyl-L-methionine + Demethylphylloquinone → H+ + S-Adenosyl-homocysteine + Vitamin K1  (cytosol)
   Genes: JBBMFH010000018_1_33

2. 1,4-dihydroxy-2-naphthoate octaprenyltransferase (rxn08333_c0), EC 2.5.1.74
   1-4-Dihydroxy-2-naphthoate + Farnesylfarnesylgeraniol → PPi + CO2 + 2-Demethylmenaquinol 8  (cytosol)
   Genes: JBBMFH010000019_1_27

3. S-adenosylmethione:2-demthylmenaquinole methyltransferase (menaquinone 8) (rxn08130_c0), EC 2.1.1.163
   S-Adenosyl-L-methionine + 2-Demethylmenaquinol 8 → H+ + S-Adenosyl-homocysteine + Menaquinol 8  (cytosol)
   Genes: JBBMFH010000018_1_33

4. 1-4-dihydroxy-2-naphthoate-hexaprenyltransferase (rxn13449_c0), EC 2.5.1.74
   1-4-Dihydroxy-2-naphthoate + all-trans-Hexaprenyl diphosphate → PPi + CO2 + 2-[(2E,6E,10E,14E,18E)-3,7,11,15,19,23-hexamethyltetracosa-2,6,10,14,18,22-hexaen-1-yl]naphthalene-1,4-diol  (cytosol)
   Genes: JBBMFH010000019_1_27

5. RXN-9220 (rxn25456_c0), EC 2.1.1.163
   S-Adenosyl-L-methionine + 2-[(2E,6E,10E,14E,18E)-3,7,11,15,19,23-hexamethyltetracosa-2,6,10,14,18,22-hexaen-1-yl]naphthalene-1,4-diol → H+ + S-Adenosyl-homocysteine + Menaquinol6  (cytosol)
   Genes: JBBMFH010000018_1_33

Genes: JBBMFH010000018_1_33, JBBMFH010000019_1_27